SRR9206145.asm1 (Gibbons-Lab/2021_microbiome_course_data): Energy Metabolism
Organism: an organism or community that the file does not name
4 reactions and 3 genes.
The model file names no subsystems; reactions are grouped by the subsystem or pathway that their identifiers have in BiGG, VMH, KEGG or MetaCyc, so a group may be only a fragment of its pathway.

1. Cytochrome-c oxidase (2 protons translocated) periplasm (CYOO2pp), EC 1.9.3.1
   2 Ferrocytochrome C [cytosol] + 4 H+ [cytosol] + 0.5 O2 [cytosol] → 2 Ferricytochrome c [cytosol] + H2O [cytosol] + 2 H+ [periplasm]

2. Cytochrome b Cytochrome c electron transfer (CYTBCYTC)
   Ferricytochrome c + Ferrocytochrome c C42H53FeN8O6S2 ⇌ Ferricytochrome b + Ferrocytochrome C  (cytosol)
   Genes: k141_136_50

3. Cytochrome b Menaquinone oxidoreductase (CYTBMQOR2pp)
   2 Ferricytochrome b [cytosol] + Menaquinol 8 [cytosol] → 2 Ferrocytochrome c C42H53FeN8O6S2 [cytosol] + 2 H+ [periplasm] + Menaquinone 8 [cytosol]

4. Menaquinone:FAD oxidoreductase (FADMQOR)
   FADH2 + Menaquinone 8 → FAD + Menaquinol 8  (cytosol)
   Genes: k141_79_57 or (k141_79_57 and k141_79_58)

Genes: k141_136_50, k141_79_57, k141_79_58